Pathway: Nucleotide metabolism - Chlamydia felis Fe/C-56
KEGG pathway cfe01232
Organism: Chlamydia felis Fe/C-56 (Prokaryotes > Bacteria > Chlamydiota > Chlamydia)
Projected from a reference pathway through KEGG orthologs, so not all of it need apply to this organism.
Class: Pathway map

Deoxyribonucleotide biosynthesis, ADP/GDP/CDP/UDP => dATP/dGTP/dCTP/dUTP (module M00053, complete in this genome)
1. ADP => dADP. dADP + Thioredoxin disulfide + H2O <=> Thioredoxin + ADP (R02017, EC 1.17.4.1). Catalysed by ribonucleoside-diphosphate reductase alpha chain: nrdA (CF0237); ribonucleoside-diphosphate reductase beta chain: nrdB (CF0238).
2. dADP <=> dATP. ATP + dADP <=> ADP + dATP (R01137, EC 2.7.4.6). Catalysed by nucleoside-diphosphate kinase: ndk (CF0885).
3. New starting compound: GDP => dGDP. dGDP + Thioredoxin disulfide + H2O <=> GDP + Thioredoxin (R02019, EC 1.17.4.1). Catalysed by ribonucleoside-diphosphate reductase alpha chain: nrdA; ribonucleoside-diphosphate reductase beta chain: nrdB.
4. dGDP <=> dGTP. ATP + dGDP <=> ADP + dGTP (R01857, EC 2.7.4.6). Catalysed by nucleoside-diphosphate kinase: ndk.
5. New starting compound: CDP => dCDP. dCDP + Thioredoxin disulfide + H2O <=> Thioredoxin + CDP (R02024, EC 1.17.4.1). Catalysed by ribonucleoside-diphosphate reductase alpha chain: nrdA; ribonucleoside-diphosphate reductase beta chain: nrdB.
6. dCDP <=> dCTP. ATP + dCDP <=> ADP + dCTP (R02326, EC 2.7.4.6). Catalysed by nucleoside-diphosphate kinase: ndk.
7. New starting compound: UDP <=> dUDP. dUDP + Thioredoxin disulfide + H2O <=> Thioredoxin + UDP (R02018, EC 1.17.4.1). Catalysed by ribonucleoside-diphosphate reductase alpha chain: nrdA; ribonucleoside-diphosphate reductase beta chain: nrdB.
8. dUDP <=> dUTP. ATP + dUDP <=> ADP + dUTP (R02331, EC 2.7.4.6). Catalysed by nucleoside-diphosphate kinase: ndk.

Guanine ribonucleotide biosynthesis, IMP => GDP,GTP (module M00050, complete in this genome)
1. IMP => Xanthosine 5'-phosphate. IMP + NAD+ + H2O <=> Xanthosine 5'-phosphate + NADH + H+ (R01130, EC 1.1.1.205). Catalysed by IMP dehydrogenase: imdH (CF0427).
2. Xanthosine 5'-phosphate => GMP. ATP + Xanthosine 5'-phosphate + Ammonia <=> AMP + Diphosphate + GMP (R01230, EC 6.3.5.2). Catalysed by GMP synthase (glutamine-hydrolysing): guaA (CF0428). Alternatively: ATP + Xanthosine 5'-phosphate + L-Glutamine + H2O <=> AMP + Diphosphate + GMP + L-Glutamate (R01231, EC 6.3.5.2). Catalysed by GMP synthase (glutamine-hydrolysing): guaA.
3. GMP <=> GDP. ATP + GMP <=> ADP + GDP (R00332, EC 2.7.4.8). Catalysed by guanylate kinase: gmk (CF0358).
4. GDP <=> GTP. ATP + GDP <=> ADP + GTP (R00330, EC 2.7.4.6). Catalysed by nucleoside-diphosphate kinase: ndk.

Pyrimidine ribonucleotide biosynthesis, UMP => UDP/UTP,CDP/CTP (module M00052, complete in this genome)
1. UMP <=> UDP. ATP + UMP <=> ADP + UDP (R00158, EC 2.7.4.22). Catalysed by uridylate kinase: pyrH (CF0961).
2. UDP <=> UTP. ATP + UDP <=> ADP + UTP (R00156, EC 2.7.4.6). Catalysed by nucleoside-diphosphate kinase: ndk.
3. UTP => CTP. ATP + UTP + Ammonia <=> ADP + Orthophosphate + CTP (R00571, EC 6.3.4.2). Catalysed by CTP synthase: pyrG (CF0407). Alternatively: ATP + UTP + L-Glutamine + H2O <=> ADP + Orthophosphate + CTP + L-Glutamate (R00573, EC 6.3.4.2). Catalysed by CTP synthase: pyrG.
4. CTP <=> CDP. ATP + CDP <=> ADP + CTP (R00570, EC 2.7.4.6). Catalysed by nucleoside-diphosphate kinase: ndk.

Pyrimidine deoxyribonucleotide biosynthesis, UDP => dTTP (module M00938, partly present)
1. UDP <=> dUDP. Reaction R02018 (nrdA, nrdB), as in step 7 of module M00053.
2. dUDP <=> dUTP. Reaction R02331 (ndk), as in step 8 of module M00053.
3. dUTP => dUMP. dUTP + H2O <=> dUMP + Diphosphate (R02100, EC 3.6.1.23). Catalysed by dUTP diphosphatase: dut (CF0659).
4. dUMP => dTMP. Reaction R02101 or R06613. No gene is listed for this step.
5. dTMP => dTDP. ATP + dTMP <=> ADP + dTDP (R02094, EC 2.7.4.9). Catalysed by dTMP kinase: tdk (CF0500).
6. dTDP <=> dTTP. ATP + dTDP <=> ADP + dTTP (R02093, EC 2.7.4.6). Catalysed by nucleoside-diphosphate kinase: ndk.

Adenine ribonucleotide degradation, AMP => Urate (module M00958, partly present)
1. AMP => IMP. Reaction R00181. No gene is listed for this step.
2. IMP => Inosine. IMP + H2O <=> Inosine + Orthophosphate (R01126, EC 3.1.3.5). Catalysed by 5'/3'-nucleotidase: surE (CF0488).
3. From the substrate of step 1: AMP => Adenosine. AMP + H2O <=> Adenosine + Orthophosphate (R00183, EC 3.1.3.5). Catalysed by 5'/3'-nucleotidase: surE.
4. Adenosine => Inosine. Adenosine + H2O <=> Inosine + Ammonia (R01560, EC 3.5.4.4). Catalysed by purine-nucleoside/S-methyl-5'-thioadenosine phosphorylase / adenosine deaminase: CF0585 (BAE81357.1).
5. Inosine <=> Hypoxanthine. Inosine + Orthophosphate <=> Hypoxanthine + alpha-D-Ribose 1-phosphate (R01863, EC 2.4.2.1). Catalysed by purine-nucleoside/S-methyl-5'-thioadenosine phosphorylase / adenosine deaminase: CF0585.
6. Hypoxanthine => Xanthine. Reaction R01768 or R01769. No gene is listed for this step.
7. Xanthine => Urate. Reaction R02103 or R02107. No gene is listed for this step.

Adenine ribonucleotide biosynthesis, IMP => ADP,ATP (module M00049, partly present)
1. IMP => N6-(1,2-Dicarboxyethyl)-AMP. Reaction R01135. No gene is listed for this step.
2. N6-(1,2-Dicarboxyethyl)-AMP => AMP. Reaction R01083. No gene is listed for this step.
3. AMP <=> ADP. ATP + AMP <=> 2 ADP (R00127, EC 2.7.4.3). Catalysed by adenylate kinase: adk1 (CF0265), adk2 (CF0474).
4. ADP <=> ATP. ATP + NDP <=> ADP + Nucleoside triphosphate (R00331, EC 2.7.4.6). Catalysed by nucleoside-diphosphate kinase: ndk.

Guanine ribonucleotide degradation, GMP => Urate (module M00959, partly present)
1. GMP => Guanosine. GMP + H2O <=> Guanosine + Orthophosphate (R01227, EC 3.1.3.5). Catalysed by 5'/3'-nucleotidase: surE.
2. Guanosine <=> Guanine. Guanosine + Orthophosphate <=> Guanine + alpha-D-Ribose 1-phosphate (R02147, EC 2.4.2.1). Catalysed by purine-nucleoside/S-methyl-5'-thioadenosine phosphorylase / adenosine deaminase: CF0585.
3. Guanine => Xanthine. Reaction R01676. No gene is listed for this step.
4. Xanthine => Urate. Reaction R02103 or R02107. No gene is listed for this step.

Further reactions
- AMP => Adenine. AMP + H2O <=> Adenine + D-Ribose 5-phosphate (R00182, EC 3.2.2.4). Catalysed by AMP nucleosidase: amn (CF0142).
- dGMP => Deoxyguanosine. dGMP + H2O <=> Deoxyguanosine + Orthophosphate (R01968, EC 3.1.3.5). Catalysed by 5'/3'-nucleotidase: surE.
- dGMP <=> dGDP. ATP + dGMP <=> ADP + dGDP (R02090, EC 2.7.4.8). Catalysed by guanylate kinase: gmk.
- UMP => Uridine. UMP + H2O <=> Uridine + Orthophosphate (R00963, EC 3.1.3.5). Catalysed by 5'/3'-nucleotidase: surE.
- CMP => Cytidine. CMP + H2O <=> Cytidine + Orthophosphate (R00511, EC 3.1.3.5). Catalysed by 5'/3'-nucleotidase: surE.
- CMP <=> CDP. ATP + CMP <=> ADP + CDP (R00512, EC 2.7.4.25). Catalysed by CMP/dCMP kinase: cmk (CF0833).
- dUMP => dUDP. ATP + dUMP <=> ADP + dUDP (R02098, EC 2.7.4.9). Catalysed by dTMP kinase: tdk.
- dUMP => Deoxyuridine. dUMP + H2O <=> Deoxyuridine + Orthophosphate (R02102, EC 3.1.3.5). Catalysed by 5'/3'-nucleotidase: surE.
- dCMP => Deoxycytidine. dCMP + H2O <=> Deoxycytidine + Orthophosphate (R01664, EC 3.1.3.5). Catalysed by 5'/3'-nucleotidase: surE.
- dCMP <=> dCDP. ATP + dCMP <=> ADP + dCDP (R01665, EC 2.7.4.25). Catalysed by CMP/dCMP kinase: cmk.
- dCTP => dUTP. dCTP + H2O <=> dUTP + Ammonia (R02325, EC 3.5.4.13). Catalysed by dCTP deaminase: dcd (CF0603).
- dTMP => Thymidine. dTMP + H2O <=> Thymidine + Orthophosphate (R01569, EC 3.1.3.5). Catalysed by 5'/3'-nucleotidase: surE.
- dTTP => dTMP. dTTP + H2O <=> dTMP + Diphosphate (R11323, EC 3.6.1.-). Catalysed by nucleoside triphosphate pyrophosphatase: CF0689 (BAE81461.1).
- Adenosine <=> Adenine. Adenosine + Orthophosphate <=> Adenine + alpha-D-Ribose 1-phosphate (R01561, EC 2.4.2.1). Catalysed by purine-nucleoside/S-methyl-5'-thioadenosine phosphorylase / adenosine deaminase: CF0585.
- Xanthosine 5'-phosphate => Xanthosine. Xanthosine 5'-phosphate + H2O <=> Xanthosine + Orthophosphate (R02719, EC 3.1.3.5). Catalysed by 5'/3'-nucleotidase: surE.
- UTP => UMP. UTP + H2O <=> UMP + Diphosphate (R00662, EC 3.6.1.-). Catalysed by nucleoside triphosphate pyrophosphatase: CF0689.
- CTP => CMP. CTP + H2O <=> CMP + Diphosphate (R00515, EC 3.6.1.-). Catalysed by nucleoside triphosphate pyrophosphatase: CF0689.
- XTP => Xanthosine 5'-phosphate. XTP + H2O <=> Xanthosine 5'-phosphate + Diphosphate (R02720, EC 3.6.1.66). Catalysed by XTP/dITP diphosphohydrolase: hamA (CF0031).
- dIDP <=> dITP. ATP + dIDP <=> ADP + dITP (R03530, EC 2.7.4.6). Catalysed by nucleoside-diphosphate kinase: ndk.
- dITP => 2'-Deoxyinosine 5'-phosphate. dITP + H2O <=> 2'-Deoxyinosine 5'-phosphate + Diphosphate (R03531, EC 3.6.1.66). Catalysed by XTP/dITP diphosphohydrolase: hamA.
- 2'-Deoxyinosine 5'-phosphate => Deoxyinosine. 2'-Deoxyinosine 5'-phosphate + H2O <=> Deoxyinosine + Orthophosphate (R12958, EC 3.1.3.5). Catalysed by 5'/3'-nucleotidase: surE.
- IDP <=> ITP. ATP + IDP <=> ADP + ITP (R00722, EC 2.7.4.6). Catalysed by nucleoside-diphosphate kinase: ndk.
- dAMP <=> dADP. ATP + dAMP <=> ADP + dADP (R01547, EC 2.7.4.3). Catalysed by adenylate kinase: adk1, adk2.
- dAMP => Deoxyadenosine. dAMP + H2O <=> Deoxyadenosine + Orthophosphate (R02088, EC 3.1.3.5). Catalysed by 5'/3'-nucleotidase: surE.

Modules complete in this genome
- Guanine ribonucleotide biosynthesis, IMP => GDP,GTP (M00050)
- Pyrimidine ribonucleotide biosynthesis, UMP => UDP/UTP,CDP/CTP (M00052)
- Deoxyribonucleotide biosynthesis, ADP/GDP/CDP/UDP => dATP/dGTP/dCTP/dUTP (M00053)
